workspace (SysBioChalmers/LiverCellMetabolismSimulation): Biotin metabolism
Organism: Homo sapiens
9 reactions and 4 genes.

reaction | equation | compartment | EC | gene rule | PMID
HMR_7662 | biocytin + H2O => biotin + lysine | nucleus | 3.5.1.12 | BTD | -
HMR_7663 | biocytin + H2O => biotin + lysine | compartment s | 3.5.1.12 | BTD | -
HMR_7661 | biocytin + H2O => biotin + lysine | cytosol | 3.5.1.12 | BTD | -
HMR_7668 | ATP + biotin => biotinyl-5-AMP + PPi | cytosol | 6.3.4.9, 6.3.4.10, 6.3.4.11, 6.3.4.15 | HLCS | -
HMR_7670 | apoC-lys + biotinyl-5-AMP => AMP + apoC-lys_btn | cytosol | 6.3.4.9, 6.3.4.10, 6.3.4.11, 6.3.4.15 | HLCS | -
HMR_7671 | apoC-lys_btn + H2O => m00185c + biocytin | cytosol | 3.4.-.- | - | -
HMR_7669 | m00185c + lysine => apoC-lys + H2O | cytosol | - | - | -
HMR_7672 | apoC-lys_btn + ATP + HCO3- => ADP + carboxybiotin-carboxyl-carrier + Pi | cytosol | 6.3.4.14 | ACACB or ENSG00000132142 | -
HMR_7673 | acetyl-CoA + carboxybiotin-carboxyl-carrier + H+ => apoC-lys_btn + malonyl-CoA | cytosol | 6.4.1.2 | ACACB or ENSG00000132142 | -

Genes: BTD, HLCS, ACACB, ENSG00000132142